One subsystem of iCW773 (harounbensaadi/GSM-Corynebacterium-glutamicum), a genome-scale metabolic model of Corynebacterium glutamicum ATCC 13032: 9 reactions and 11 genes.
The model file names no subsystems; reactions are grouped by the subsystem or pathway that their identifiers have in BiGG, VMH, KEGG or MetaCyc, so a group may be only a fragment of its pathway.

1. alanyl aminopeptidase (cys-gly), EC 3.4.11.1, 3.4.11.2, 3.4.11.23
   Cys-Gly + H2O -> L_Cysteine + Glycine  (cytosol)
   Genes: cg2662 or cg2419 Closed in the default model.

2. 3_Mercaptopyruvate sulfurtransferase, EC 2.8.1.2
   Hydrogen cyanide + Mercaptopyruvate -> H+ + Pyruvate + Thiocyanate  (cytosol)
   Genes: cg0803 or cg1613 or cg3074 Closed in the default model.

3. Sulfate adenyltransferase, EC 2.7.7.4
   ATP + GTP + H2O + Sulfate -> Adenosine 5'-phosphosulfate + GDP + Phosphate + Diphosphate  (cytosol)
   Genes: cg3114 and cg3115

4. adenylyL_sulfate kinase, EC 2.7.1.25
   Adenosine 5'-phosphosulfate + ATP -> ADP + H+ + 3'-Phosphoadenylyl sulfate  (cytosol)

5. phosphoadenylyL_sulfate reductase (thioredoxin), EC 1.8.4.8
   3'-Phosphoadenylyl sulfate + Reduced thioredoxin -> 2 H+ + Adenosine 3',5'_Bisphosphate + Sulfite + Oxidized thioredoxin  (cytosol)
   Genes: cg3116

6. 3',5'_Bisphosphate nucleotidase, EC 3.1.3.7, 3.1.3.97
   H2O + Adenosine 3',5'_Bisphosphate -> AMP + Phosphate  (cytosol)
   Genes: cg0967

7. phosphoadenylyL_sulfate reductase (glutaredoxin), EC 1.8.4.8
   glutaredoxin (reduced) + 3'-Phosphoadenylyl sulfate -> glutaredoxin (oxidized) + 2 H+ + Adenosine 3',5'_Bisphosphate + Sulfite  (cytosol)
   Genes: cg3116 Closed in the default model.

8. serine O-acetyltransferase, EC 2.3.1.30
   AcetyL_CoA + L_Serine -> O-AcetyL L serine + CoA  (cytosol)
   Genes: cg2834

9. cysteine synthase, EC 2.5.1.47, 2.5.1.65
   O-AcetyL L serine + Hydrogen sulfide -> Acetate + L_Cysteine + H+  (cytosol)
   Genes: cg2833

Subsystem: Cysteine Metabolism